Nucleotide metabolism - Stygiolobus caldivivus
KEGG pathway csty01232
Organism: Stygiolobus caldivivus (Prokaryotes > Archaea > Thermoproteota > Stygiolobus)
Genes are placed on KEGG's reference pathway by orthology. The organism may not use every step.
Class: Pathway map

[Deoxyribonucleotide biosynthesis, ADP/GDP/CDP/UDP => dATP/dGTP/dCTP/dUTP (module M00053, complete in this genome)]
Step 1: ADP => dADP. dADP + Thioredoxin disulfide + H2O <=> Thioredoxin + ADP (R02017, EC 1.17.4.1). Catalysed by ribonucleoside-diphosphate reductase alpha chain: KN1_24720; ribonucleoside-diphosphate reductase beta chain: KN1_27350.
Step 2: dADP <=> dATP. ATP + dADP <=> ADP + dATP (R01137, EC 2.7.4.6). Catalysed by nucleoside-diphosphate kinase: KN1_18390.
Step 3: New starting compound: GDP => dGDP. dGDP + Thioredoxin disulfide + H2O <=> GDP + Thioredoxin (R02019, EC 1.17.4.1). Catalysed by ribonucleoside-diphosphate reductase alpha chain: KN1_24720; ribonucleoside-diphosphate reductase beta chain: KN1_27350.
Step 4: dGDP <=> dGTP. ATP + dGDP <=> ADP + dGTP (R01857, EC 2.7.4.6). Catalysed by nucleoside-diphosphate kinase: KN1_18390.
Step 5: New starting compound: CDP => dCDP. dCDP + Thioredoxin disulfide + H2O <=> Thioredoxin + CDP (R02024, EC 1.17.4.1). Catalysed by ribonucleoside-diphosphate reductase alpha chain: KN1_24720; ribonucleoside-diphosphate reductase beta chain: KN1_27350.
Step 6: dCDP <=> dCTP. ATP + dCDP <=> ADP + dCTP (R02326, EC 2.7.4.6). Catalysed by nucleoside-diphosphate kinase: KN1_18390.
Step 7: New starting compound: UDP <=> dUDP. dUDP + Thioredoxin disulfide + H2O <=> Thioredoxin + UDP (R02018, EC 1.17.4.1). Catalysed by ribonucleoside-diphosphate reductase alpha chain: KN1_24720; ribonucleoside-diphosphate reductase beta chain: KN1_27350.
Step 8: dUDP <=> dUTP. ATP + dUDP <=> ADP + dUTP (R02331, EC 2.7.4.6). Catalysed by nucleoside-diphosphate kinase: KN1_18390.

[Pyrimidine ribonucleotide biosynthesis, UMP => UDP/UTP,CDP/CTP (module M00052, complete in this genome)]
Step 1: UMP <=> UDP. ATP + UMP <=> ADP + UDP (R00158, EC 2.7.4.22). Catalysed by uridylate kinase: KN1_24480.
Step 2: UDP <=> UTP. ATP + UDP <=> ADP + UTP (R00156, EC 2.7.4.6). Catalysed by nucleoside-diphosphate kinase: KN1_18390.
Step 3: UTP => CTP. ATP + UTP + Ammonia <=> ADP + Orthophosphate + CTP (R00571, EC 6.3.4.2). Catalysed by CTP synthase: pyrG (KN1_17000). Alternatively: ATP + UTP + L-Glutamine + H2O <=> ADP + Orthophosphate + CTP + L-Glutamate (R00573, EC 6.3.4.2). Catalysed by CTP synthase: pyrG.
Step 4: CTP <=> CDP. ATP + CDP <=> ADP + CTP (R00570, EC 2.7.4.6). Catalysed by nucleoside-diphosphate kinase: KN1_18390.

[Adenine ribonucleotide biosynthesis, IMP => ADP,ATP (module M00049, complete in this genome)]
Step 1: IMP => N6-(1,2-Dicarboxyethyl)-AMP. GTP + IMP + L-Aspartate <=> GDP + Orthophosphate + N6-(1,2-Dicarboxyethyl)-AMP (R01135, EC 6.3.4.4). Catalysed by adenylosuccinate synthase: KN1_18530.
Step 2: N6-(1,2-Dicarboxyethyl)-AMP => AMP. N6-(1,2-Dicarboxyethyl)-AMP <=> Fumarate + AMP (R01083, EC 4.3.2.2). Catalysed by adenylosuccinate lyase: KN1_18500.
Step 3: AMP <=> ADP. ATP + AMP <=> 2 ADP (R00127, EC 2.7.4.3). Catalysed by adenylate kinase: KN1_19580; adenylate kinase: KN1_20610.
Step 4: ADP <=> ATP. ATP + NDP <=> ADP + Nucleoside triphosphate (R00331, EC 2.7.4.6). Catalysed by nucleoside-diphosphate kinase: KN1_18390.

[Pyrimidine deoxyribonucleotide biosynthesis, UDP => dTTP (module M00938, partly present)]
Step 1: UDP <=> dUDP. Reaction R02018 (KN1_24720, KN1_27350), as in step 7 of module M00053.
Step 2: dUDP <=> dUTP. Reaction R02331 (KN1_18390), as in step 8 of module M00053.
Step 3: dUTP => dUMP. Reaction R02100. No gene is listed for this step.
Step 4: dUMP => dTMP. 5,10-Methylenetetrahydrofolate + dUMP + NADPH + H+ <=> Tetrahydrofolate + dTMP + NADP+ (R06613, EC 2.1.1.148). Catalysed by thymidylate synthase (FAD): KN1_06280.
Step 5: dTMP => dTDP. ATP + dTMP <=> ADP + dTDP (R02094, EC 2.7.4.9). Catalysed by dTMP kinase: KN1_03870, KN1_03880, KN1_17840.
Step 6: dTDP <=> dTTP. ATP + dTDP <=> ADP + dTTP (R02093, EC 2.7.4.6). Catalysed by nucleoside-diphosphate kinase: KN1_18390.

[Guanine ribonucleotide biosynthesis, IMP => GDP,GTP (module M00050, partly present)]
Step 1: IMP => Xanthosine 5'-phosphate. Reaction R01130. No gene is listed for this step.
Step 2: Xanthosine 5'-phosphate => GMP. ATP + Xanthosine 5'-phosphate + Ammonia <=> AMP + Diphosphate + GMP (R01230, EC 6.3.5.2). Catalysed by GMP synthase (glutamine-hydrolysing): KN1_06900, KN1_17630. Alternatively: ATP + Xanthosine 5'-phosphate + L-Glutamine + H2O <=> AMP + Diphosphate + GMP + L-Glutamate (R01231, EC 6.3.5.2). Catalysed by GMP synthase (glutamine-hydrolysing): KN1_06900, KN1_17630.
Step 3: GMP <=> GDP. Reaction R00332. No gene is listed for this step.
Step 4: GDP <=> GTP. ATP + GDP <=> ADP + GTP (R00330, EC 2.7.4.6). Catalysed by nucleoside-diphosphate kinase: KN1_18390.

[Further reactions]
  Cytosine => Uracil. Cytosine + H2O <=> Uracil + Ammonia (R00974, EC 3.5.4.1). Catalysed by cytosine/creatinine deaminase: KN1_16410, KN1_28880, KN1_28970, KN1_29010, KN1_29290.
  Uracil => UMP. UMP + Diphosphate <=> Uracil + 5-Phospho-alpha-D-ribose 1-diphosphate (R00966, EC 2.4.2.9). Catalysed by uracil phosphoribosyltransferase: KN1_18420.
  CMP <=> CDP. ATP + CMP <=> ADP + CDP (R00512, EC 2.7.4.25). Catalysed by CMP/dCMP kinase: KN1_19610.
  dUMP => dUDP. ATP + dUMP <=> ADP + dUDP (R02098, EC 2.7.4.9). Catalysed by dTMP kinase: KN1_03870, KN1_03880, KN1_17840.
  dCMP <=> dCDP. ATP + dCMP <=> ADP + dCDP (R01665, EC 2.7.4.25). Catalysed by CMP/dCMP kinase: KN1_19610.
  dCTP => dUTP. dCTP + H2O <=> dUTP + Ammonia (R02325, EC 3.5.4.13). Catalysed by dCTP deaminase: KN1_16520, KN1_16880.
  ATP => ADP. ATP + H2O <=> ADP + Orthophosphate (R00086, EC 3.6.1.15). Catalysed by nucleoside-triphosphatase: KN1_05730.
  XTP => Xanthosine 5'-phosphate. XTP + H2O <=> Xanthosine 5'-phosphate + Diphosphate (R02720, EC 3.6.1.66). Catalysed by XTP/dITP diphosphohydrolase: KN1_20080.
  dIDP <=> dITP. ATP + dIDP <=> ADP + dITP (R03530, EC 2.7.4.6). Catalysed by nucleoside-diphosphate kinase: KN1_18390.
  dITP => 2'-Deoxyinosine 5'-phosphate. dITP + H2O <=> 2'-Deoxyinosine 5'-phosphate + Diphosphate (R03531, EC 3.6.1.66). Catalysed by XTP/dITP diphosphohydrolase: KN1_20080.
  XTP => XDP. XTP + H2O <=> XDP + Orthophosphate (R12589, EC 3.6.1.73). Catalysed by inosine/xanthosine triphosphatase: KN1_05430, KN1_25490.
  ITP => IDP. ITP + H2O <=> IDP + Orthophosphate (R00719, EC 3.6.1.73). Catalysed by inosine/xanthosine triphosphatase: KN1_05430, KN1_25490.
  IDP <=> ITP. ATP + IDP <=> ADP + ITP (R00722, EC 2.7.4.6). Catalysed by nucleoside-diphosphate kinase: KN1_18390.
  dAMP <=> dADP. ATP + dAMP <=> ADP + dADP (R01547, EC 2.7.4.3). Catalysed by adenylate kinase: KN1_19580; adenylate kinase: KN1_20610.

[Modules complete in this genome]
  Adenine ribonucleotide biosynthesis, IMP => ADP,ATP (M00049)
  Pyrimidine ribonucleotide biosynthesis, UMP => UDP/UTP,CDP/CTP (M00052)
  Deoxyribonucleotide biosynthesis, ADP/GDP/CDP/UDP => dATP/dGTP/dCTP/dUTP (M00053)
